Glyoxylate Metabolism in an organism or community that the file does not name
Subsystem of CP022562 (sDiegoMart/coralme), a genome-scale metabolic model of an organism or community that the file does not name. It holds 4 reactions and 4 genes.
The model file names no subsystems; reactions are grouped by the subsystem or pathway that their identifiers have in BiGG, VMH, KEGG or MetaCyc, so a group may be only a fragment of its pathway.

- ATP + (R)-Glycerate => ADP + H+ + 3-Phospho-D-glycerate in the cytosol. Glycerate kinase (EC 2.7.1.31), encoded by G_PA14_50760 [CHR29_13945].
- H+ + NADH + Glyoxylate => NAD+ + Glycolate in the cytosol. Glycolate dehydrogenase (NAD) (EC 1.1.1.26, 1.1.1.29, 1.1.1.79), encoded by G_PA14_61210 [CHR29_04360].
- H+ + NADPH + Glyoxylate => NADP+ + Glycolate in the cytosol. Glycolate dehydrogenase (NADP) (EC 1.1.1.79, 1.1.1.81), encoded by G_PA14_45030 [CHR29_19320].
- H+ + 2 Glyoxylate => CO2 + 2-Hydroxy-3-oxopropanoate in the cytosol. Glyoxalate carboligase (EC 4.1.1.47), encoded by G_PA14_45000 [CHR29_19305].